AGORA2 Sarcina nov ERR171255: Glycerophospholipid metabolism (part 2 of 2)
Organism: Sarcina nov ERR171255
161 reactions and 23 genes.

83. anteisoheptadecanoyl-phosphatidylserine decarboxylase (PSDAI17), EC 4.1.1.65
   H+ + Phosphatidylserine (14-methyl-hexadecanoyl, anteiso-C17) → CO2 + Phosphatidylethanolamine (14-methyl-hexadecanoyl, anteiso-C17)  (cytosol)

84. isotetradecanoyl-glycerol-3-phosphate O-acyltransferase (G3PATI14), EC 2.3.1.15
   Glycerol 3-phosphate + H+ + fa1coa,Iso-C14:0 CoA Isotetradecanoyl-CoA → 1-isotetradecanoyl-sn-glycerol 3-phosphate (12-methyl-tridecanoyl, iso-C14) + CoA  (cytosol)
   Genes: unknown gene and ERR171255.contigs.RAST.CDS.2610

85. isotetradecanoyl-1-acylglycerol-3-phosphate O-acyltransferase (ACOAAGPATI14), EC 2.3.1.51
   1-isotetradecanoyl-sn-glycerol 3-phosphate (12-methyl-tridecanoyl, iso-C14) + fa1coa,Iso-C14:0 CoA Isotetradecanoyl-CoA → CoA + H+ + 1,2-diisotetradecanoyl-sn-glycerol 3-phosphate (12-methyl-tridecanoyl, iso-C14)  (cytosol)
   Genes: ERR171255.contigs.RAST.CDS.1567 or ERR171255.contigs.RAST.CDS.2914

86. isotetradecanoyl-phosphatidate cytidylyltransferase (DASYNI14), EC 2.7.7.41
   CTP + H+ + 1,2-diisotetradecanoyl-sn-glycerol 3-phosphate (12-methyl-tridecanoyl, iso-C14) → CDP-1,2-diisotetradecanoylglycerol (12-methyl-tridecanoyl, iso-C14) + Diphosphate  (cytosol)
   Genes: ERR171255.contigs.RAST.CDS.2636

87. isotetradecanoyl-CDPdiacylglycerolsn-glycerol-3-phosphate 3-phosphatidyltransferase (PGSAI14), EC 2.7.8.5
   CDP-1,2-diisotetradecanoylglycerol (12-methyl-tridecanoyl, iso-C14) + Glycerol 3-phosphate → CMP + H+ + Phosphatidylglycerophosphate (12-methyltridecanoyl, iso-C14)  (cytosol)
   Genes: ERR171255.contigs.RAST.CDS.2657 or ERR171255.contigs.RAST.CDS.588

88. isotetradecanoyl-CDPdiacylglycerol-serine O-phosphatidyltransferase (PSSAI14), EC 2.7.8.8
   CDP-1,2-diisotetradecanoylglycerol (12-methyl-tridecanoyl, iso-C14) + L-serine → CMP + H+ + Phosphatidylserine (12-methyl-tridecanoyl, iso-C14)  (cytosol)
   Genes: ERR171255.contigs.RAST.CDS.1577

89. isopentadecanoyl-glycerol-3-phosphate O-acyltransferase (G3PATI15), EC 2.3.1.15
   Glycerol 3-phosphate + H+ + fa3coa,Iso-C15:0 CoA Isopentadecanoyl-CoA → 1-isopentadecanoyl-sn-glycerol 3-phosphate (13-methyl-tetradecanoyl, iso-C15) + CoA  (cytosol)
   Genes: ERR171255.contigs.RAST.CDS.2610 and unknown gene

90. isopentadecanoyl-1-acylglycerol-3-phosphate O-acyltransferase (ACOAAGPATI15), EC 2.3.1.51
   1-isopentadecanoyl-sn-glycerol 3-phosphate (13-methyl-tetradecanoyl, iso-C15) + fa3coa,Iso-C15:0 CoA Isopentadecanoyl-CoA → CoA + H+ + 1,2-diisopentadecanoyl-sn-glycerol 3-phosphate (13-methyl-tetradecanoyl, iso-C15)  (cytosol)
   Genes: ERR171255.contigs.RAST.CDS.1567 or ERR171255.contigs.RAST.CDS.2914

91. isopentadecanoyl-phosphatidate cytidylyltransferase (DASYNI15), EC 2.7.7.41
   CTP + H+ + 1,2-diisopentadecanoyl-sn-glycerol 3-phosphate (13-methyl-tetradecanoyl, iso-C15) → CDP-1,2-diisopentadecanoylglycerol (13-methyl-tetradecanoyl, iso-C15) + Diphosphate  (cytosol)
   Genes: ERR171255.contigs.RAST.CDS.2636

92. isopentadecanoyl-CDPdiacylglycerolsn-glycerol-3-phosphate 3-phosphatidyltransferase (PGSAI15), EC 2.7.8.5
   CDP-1,2-diisopentadecanoylglycerol (13-methyl-tetradecanoyl, iso-C15) + Glycerol 3-phosphate → CMP + H+ + Phosphatidylglycerophosphate (13-methyltetradecanoyl, iso-C15)  (cytosol)
   Genes: ERR171255.contigs.RAST.CDS.588 or ERR171255.contigs.RAST.CDS.2657

93. isopentadecanoyl-CDPdiacylglycerol-serine O-phosphatidyltransferase (PSSAI15), EC 2.7.8.8
   CDP-1,2-diisopentadecanoylglycerol (13-methyl-tetradecanoyl, iso-C15) + L-serine → CMP + H+ + Phosphatidylserine (13-methyl-tetradecanoyl, iso-C15)  (cytosol)
   Genes: ERR171255.contigs.RAST.CDS.1577

94. isohexadecanoyl-glycerol-3-phosphate O-acyltransferase (G3PATI16), EC 2.3.1.15
   Glycerol 3-phosphate + H+ + fa6coa,Iso-C16:0 CoA Isohexadecanoyl-CoA → 1-isohexadecanoyl-sn-glycerol 3-phosphate (14-methyl-pentadecanoyl, iso-C16) + CoA  (cytosol)
   Genes: unknown gene and ERR171255.contigs.RAST.CDS.2610

95. isohexadecanoyl-1-acylglycerol-3-phosphate O-acyltransferase (ACOAAGPATI16), EC 2.3.1.51
   1-isohexadecanoyl-sn-glycerol 3-phosphate (14-methyl-pentadecanoyl, iso-C16) + fa6coa,Iso-C16:0 CoA Isohexadecanoyl-CoA → CoA + H+ + 1,2-diisohexadecanoyl-sn-glycerol 3-phosphate (14-methyl-pentadecanoyl, iso-C16)  (cytosol)
   Genes: ERR171255.contigs.RAST.CDS.1567 or ERR171255.contigs.RAST.CDS.2914

96. isohexadecanoyl-phosphatidate cytidylyltransferase (DASYNI16), EC 2.7.7.41
   CTP + H+ + 1,2-diisohexadecanoyl-sn-glycerol 3-phosphate (14-methyl-pentadecanoyl, iso-C16) → CDP-1,2-diisohexadecanoylglycerol (14-methyl-pentadecanoyl, iso-C16) + Diphosphate  (cytosol)
   Genes: ERR171255.contigs.RAST.CDS.2636

97. isohexadecanoyl-CDPdiacylglycerolsn-glycerol-3-phosphate 3-phosphatidyltransferase (PGSAI16), EC 2.7.8.5
   CDP-1,2-diisohexadecanoylglycerol (14-methyl-pentadecanoyl, iso-C16) + Glycerol 3-phosphate → CMP + H+ + Phosphatidylglycerophosphate (14-methylpentadecanoyl, iso-C16)  (cytosol)
   Genes: ERR171255.contigs.RAST.CDS.588 or ERR171255.contigs.RAST.CDS.2657

98. isohexadecanoyl-CDPdiacylglycerol-serine O-phosphatidyltransferase (PSSAI16), EC 2.7.8.8
   CDP-1,2-diisohexadecanoylglycerol (14-methyl-pentadecanoyl, iso-C16) + L-serine → CMP + H+ + Phosphatidylserine (14-methyl-pentadecanoyl, iso-C16)  (cytosol)
   Genes: ERR171255.contigs.RAST.CDS.1577

99. isoheptadecanoyl-glycerol-3-phosphate O-acyltransferase (G3PATI17), EC 2.3.1.15
   Glycerol 3-phosphate + fa11coa, Iso-C17:0 CoA Isoheptadecanoyl-CoA → 1-isoheptadecanoyl-sn-glycerol 3-phosphate (15-methyl-hexadecanoyl, iso-C17) + CoA  (cytosol)
   Genes: ERR171255.contigs.RAST.CDS.2610 and unknown gene

100. isoheptadecanoyl-1-acylglycerol-3-phosphate O-acyltransferase (ACOAAGPATI17), EC 2.3.1.51
   1-isoheptadecanoyl-sn-glycerol 3-phosphate (15-methyl-hexadecanoyl, iso-C17) + fa11coa, Iso-C17:0 CoA Isoheptadecanoyl-CoA → CoA + 1,2-diisoheptadecanoyl-sn-glycerol 3-phosphate (15-methyl-hexadecanoyl, iso-C17)  (cytosol)
   Genes: ERR171255.contigs.RAST.CDS.2914 or ERR171255.contigs.RAST.CDS.1567

101. isoheptadecanoyl-phosphatidate cytidylyltransferase (DASYNI17), EC 2.7.7.41
   CTP + H+ + 1,2-diisoheptadecanoyl-sn-glycerol 3-phosphate (15-methyl-hexadecanoyl, iso-C17) → CDP-1,2-diisoheptadecanoylglycerol (15-methyl-hexadecanoyl, iso-C17) + Diphosphate  (cytosol)
   Genes: ERR171255.contigs.RAST.CDS.2636

102. isoheptadecanoyl-CDPdiacylglycerolsn-glycerol-3-phosphate 3-phosphatidyltransferase (PGSAI17), EC 2.7.8.5
   CDP-1,2-diisoheptadecanoylglycerol (15-methyl-hexadecanoyl, iso-C17) + Glycerol 3-phosphate → CMP + H+ + Phosphatidylglycerophosphate (15-methyl-hexadecanoyl, iso-C17)  (cytosol)
   Genes: ERR171255.contigs.RAST.CDS.588 or ERR171255.contigs.RAST.CDS.2657

103. isoheptadecanoyl-Phosphatidylglycerophosphate phosphohydrolase (PGPPI17), EC 3.1.3.27
   H2O + Phosphatidylglycerophosphate (15-methyl-hexadecanoyl, iso-C17) → Phosphatidylglycerol (15-methyl-hexadecanoyl, iso-C17) + phosphate  (cytosol)

104. isoheptadecanoyl-CDPdiacylglycerol-serine O-phosphatidyltransferase (PSSAI17), EC 2.7.8.8
   CDP-1,2-diisoheptadecanoylglycerol (15-methyl-hexadecanoyl, iso-C17) + L-serine → CMP + H+ + Phosphatidylserine (15-methyl-hexadecanoyl, iso-C17)  (cytosol)
   Genes: ERR171255.contigs.RAST.CDS.1577

105. isoheptadecanoyl-phosphatidylserine decarboxylase (PSDI17), EC 4.1.1.65
   H+ + Phosphatidylserine (15-methyl-hexadecanoyl, iso-C17) → CO2 + Phosphatidylethanolamine (15-methyl-hexadecanoyl, iso-C17)  (cytosol)

106. glycerol-3-phosphate cytidylyltransferase (G3PCT), EC 2.7.7.39
   CTP + Glycerol 3-phosphate + H+ → CDPglycerol + Diphosphate  (cytosol)

107. glycerol-3-phosphate dehydrogenase (NADP) (G3PD2), EC 1.1.1.94
   Glycerol 3-phosphate + NADP+ → Dihydroxyacetone phosphate + H+ + NADPH  (cytosol)
   Genes: ERR171255.contigs.RAST.CDS.2577

108. Phosphatidylserine syntase (n-C18:0) (PSSA180), EC 2.7.8.8
   CDP-1,2-dioctadecanoylglycerol + L-serine → CMP + H+ + phosphatidylserine (dioctadecanoyl, n-C18:0)  (cytosol)
   Genes: ERR171255.contigs.RAST.CDS.1577

109. Phosphatidylserine decarboxylase (n-C18:0) (PSD180), EC 4.1.1.65
   H+ + phosphatidylserine (dioctadecanoyl, n-C18:0) → CO2 + phosphatidylethanolamine (dioctadecanoyl, n-C18:0)  (cytosol)

110. apolipoprotein N acyl transferase (APAT), EC 2.3.1.-
   Acetyl-CoA + H2O + 2,3,4,5-Tetrahydrodipicolinate ⇌ N Acetyl L 2 amino 6 oxopimelate + CoA  (cytosol)
   Genes: ERR171255.contigs.RAST.CDS.2426

111. diacylglycerol kinase (n-C12:0) (DAGK120), EC 2.7.1.107
   1,2-Diacyl-sn-glycerol (didodecanoyl, n-C12:0) + ATP → ADP + H+ + 1,2-didodecanoyl-sn-glycerol 3-phosphate  (cytosol)
   Genes: ERR171255.contigs.RAST.CDS.2318

112. diacylglycerol kinase (n-C14:0) (DAGK140), EC 2.7.1.107
   1,2-Diacyl-sn-glycerol (ditetradecanoyl, n-C14:0) + ATP → ADP + H+ + 1,2-ditetradecanoyl-sn-glycerol 3-phosphate  (cytosol)
   Genes: ERR171255.contigs.RAST.CDS.2318

113. diacylglycerol kinase (n-C14:1) (DAGK141), EC 2.7.1.107
   1,2-Diacyl-sn-glycerol (ditetradec-7-enoyl, n-C14:1) + ATP → ADP + H+ + 1,2-ditetradec-7-enoyl-sn-glycerol 3-phosphate  (cytosol)
   Genes: ERR171255.contigs.RAST.CDS.2318

114. diacylglycerol kinase (n-C16:0) (DAGK160), EC 2.7.1.107
   1,2-Diacyl-sn-glycerol (dihexadecanoyl, n-C16:0) + ATP → ADP + H+ + 1,2-dihexadecanoyl-sn-glycerol 3-phosphate  (cytosol)
   Genes: ERR171255.contigs.RAST.CDS.2318

115. diacylglycerol kinase (n-C16:1) (DAGK161), EC 2.7.1.107
   1,2-Diacyl-sn-glycerol (dihexadec-9-enoyl, n-C16:1) + ATP → ADP + H+ + 1,2-dihexadec-9-enoyl-sn-glycerol 3-phosphate  (cytosol)
   Genes: ERR171255.contigs.RAST.CDS.2318

116. diacylglycerol kinase (n-C18:0) (DAGK180), EC 2.7.1.107
   1,2-Diacyl-sn-glycerol (dioctadecanoyl, n-C18:0) + ATP → ADP + H+ + 1,2-dioctadecanoyl-sn-glycerol 3-phosphate  (cytosol)
   Genes: ERR171255.contigs.RAST.CDS.2318

117. diacylglycerol kinase (n-C18:1) (DAGK181), EC 2.7.1.107
   1,2-Diacyl-sn-glycerol (dioctadec-11-enoyl, n-C18:1) + ATP → ADP + H+ + 1,2-dioctadec-11-enoyl-sn-glycerol 3-phosphate  (cytosol)
   Genes: ERR171255.contigs.RAST.CDS.2318

118. Glycerophosphodiester Phosphodiesterase (Glycerophosphocholine) (GPDDA1), EC 3.1.4.2, 3.1.4.46
   sn-Glycero-3-phosphocholine + H2O → Choline + Glycerol 3-phosphate + H+  (cytosol)
   Genes: ERR171255.contigs.RAST.CDS.1230 or ERR171255.contigs.RAST.CDS.2456

119. anteisoheptadecanoyl-Diacylglycerol kinase (IAHDGK), EC 2.7.1.107
   1,2-Dianteisoheptadecanoyl-sn-glycerol + ATP → ADP + H+ + 1,2-dianteisoheptadecanoyl-sn-glycerol 3-phosphate (14-methyl-hexadecanoyl, anteiso-C17)  (cytosol)
   Genes: ERR171255.contigs.RAST.CDS.2318

120. anteisopentadecanoyl-Diacylglycerol kinase (IAPDGK), EC 2.7.1.107
   1,2-Dianteisopentadecanoyl-sn-glycerol + ATP → ADP + H+ + 1,2-dianteisopentadecanoyl-sn-glycerol 3-phosphate (12-methyl-tetradecanoyl, anteiso-C15)  (cytosol)
   Genes: ERR171255.contigs.RAST.CDS.2318

121. isoheptadecanoyl-Diacylglycerol kinase (IHDGK), EC 2.7.1.107
   1,2-Diisoheptadecanoyl-sn-glycerol + ATP → ADP + H+ + 1,2-diisoheptadecanoyl-sn-glycerol 3-phosphate (15-methyl-hexadecanoyl, iso-C17)  (cytosol)
   Genes: ERR171255.contigs.RAST.CDS.2318

122. isohexadecanoyl-Diacylglycerol kinase (IHXDGK), EC 2.7.1.107
   1,2-Diisohexadecanoyl-sn-glycerol + ATP → ADP + H+ + 1,2-diisohexadecanoyl-sn-glycerol 3-phosphate (14-methyl-pentadecanoyl, iso-C16)  (cytosol)
   Genes: ERR171255.contigs.RAST.CDS.2318

123. isopentadecanoyl-Diacylglycerol kinase (IPDGK), EC 2.7.1.107
   1,2-Diisopentadecanoyl-sn-glycerol + ATP → ADP + H+ + 1,2-diisopentadecanoyl-sn-glycerol 3-phosphate (13-methyl-tetradecanoyl, iso-C15)  (cytosol)
   Genes: ERR171255.contigs.RAST.CDS.2318

124. isotetradecanoyl-Diacylglycerol kinase (ITDGK), EC 2.7.1.107
   1,2-Diisotetradecanoyl-sn-glycerol + ATP → ADP + H+ + 1,2-diisotetradecanoyl-sn-glycerol 3-phosphate (12-methyl-tridecanoyl, iso-C14)  (cytosol)
   Genes: ERR171255.contigs.RAST.CDS.2318

125. Lysophospholipase L1 (2-acylglycerophosphoethanolamine, n-C12:0) (LPLIPAL1E120), EC 3.1.1.5
   1-Acyl-sn-glycero-3-phosphoethanolamine (n-C12:0) + H2O → laurate + sn-Glycero-3-phosphoethanolamine + H+  (cytosol)
   Genes: ERR171255.contigs.RAST.CDS.2347 or ERR171255.contigs.RAST.CDS.1872

126. Glycerophosphodiester phosphodiesterase (Glycerophosphoethanolamine) (GPDDA2), EC 3.1.4.46
   sn-Glycero-3-phosphoethanolamine + H2O → Ethanolamine + Glycerol 3-phosphate + H+  (cytosol)
   Genes: ERR171255.contigs.RAST.CDS.2456 or ERR171255.contigs.RAST.CDS.1230

127. Lysophospholipase L1 (2-acylglycerophosphoethanolamine, n-C14:0) (LPLIPAL1E140), EC 3.1.1.5
   1-Acyl-sn-glycero-3-phosphoethanolamine (n-C14:0) + H2O → sn-Glycero-3-phosphoethanolamine + H+ + tetradecanoate (n-C14:0)  (cytosol)
   Genes: ERR171255.contigs.RAST.CDS.2347 or ERR171255.contigs.RAST.CDS.1872

128. Lysophospholipase L1 (2-acylglycerophosphoethanolamine, n-C14:1) (LPLIPAL1E141), EC 3.1.1.5
   1-Acyl-sn-glycero-3-phosphoethanolamine (n-C14:1) + H2O → sn-Glycero-3-phosphoethanolamine + H+ + tetradecenoate (n-C14:1)  (cytosol)
   Genes: ERR171255.contigs.RAST.CDS.2347 or ERR171255.contigs.RAST.CDS.1872

129. Lysophospholipase L1 (2-acylglycerophosphoethanolamine, n-C16:0) (LPLIPAL1E160), EC 3.1.1.5
   1-Acyl-sn-glycero-3-phosphoethanolamine (n-C16:0) + H2O → sn-Glycero-3-phosphoethanolamine + H+ + Hexadecanoate (n-C16:0)  (cytosol)
   Genes: ERR171255.contigs.RAST.CDS.2347 or ERR171255.contigs.RAST.CDS.1872

130. Lysophospholipase L1 (2-acylglycerophosphoethanolamine, n-C16:1) (LPLIPAL1E161), EC 3.1.1.5
   1-Acyl-sn-glycero-3-phosphoethanolamine (n-C16:1) + H2O → sn-Glycero-3-phosphoethanolamine + H+ + Hexadecenoate (n-C16:1)  (cytosol)
   Genes: ERR171255.contigs.RAST.CDS.2347 or ERR171255.contigs.RAST.CDS.1872

131. Lysophospholipase L1 (2-acylglycerophosphoethanolamine, n-C18:0) (LPLIPAL1E180), EC 3.1.1.5
   1-Acyl-sn-glycero-3-phosphoethanolamine (n-C18:0) + H2O → sn-Glycero-3-phosphoethanolamine + H+ + octadecanoate (n-C18:0)  (cytosol)
   Genes: ERR171255.contigs.RAST.CDS.2347 or ERR171255.contigs.RAST.CDS.1872

132. Lysophospholipase L1 (2-acylglycerophosphoethanolamine, n-C18:1) (LPLIPAL1E181), EC 3.1.1.5
   1-Acyl-sn-glycero-3-phosphoethanolamine (n-C18:1) + H2O → sn-Glycero-3-phosphoethanolamine + H+ + octadecenoate (n-C18:1)  (cytosol)
   Genes: ERR171255.contigs.RAST.CDS.2347 or ERR171255.contigs.RAST.CDS.1872

133. Lysophospholipase L1 (2-acylglycerophosphoglycerol, n-C12:0) (LPLIPAL1G120), EC 3.1.1.5
   1-Acyl-sn-glycero-3-phosphoglycerol (n-C12:0) + H2O → laurate + Glycerophosphoglycerol + H+  (cytosol)
   Genes: ERR171255.contigs.RAST.CDS.2347 or ERR171255.contigs.RAST.CDS.1872

134. Glycerophosphodiester phosphodiesterase (Glycerophosphoglycerol) (GPDDA4), EC 3.1.4.46
   Glycerophosphoglycerol + H2O → Glycerol 3-phosphate + Glycerol + H+  (cytosol)
   Genes: ERR171255.contigs.RAST.CDS.2456 or ERR171255.contigs.RAST.CDS.1230

135. Lysophospholipase L1 (2-acylglycerophosphoglycerol, n-C14:0) (LPLIPAL1G140), EC 3.1.1.5
   1-Acyl-sn-glycero-3-phosphoglycerol (n-C14:0) + H2O → Glycerophosphoglycerol + H+ + tetradecanoate (n-C14:0)  (cytosol)
   Genes: ERR171255.contigs.RAST.CDS.2347 or ERR171255.contigs.RAST.CDS.1872

136. Lysophospholipase L1 (2-acylglycerophosphoglycerol, n-C14:1) (LPLIPAL1G141), EC 3.1.1.5
   1-Acyl-sn-glycero-3-phosphoglycerol (n-C14:1) + H2O → Glycerophosphoglycerol + H+ + tetradecenoate (n-C14:1)  (cytosol)
   Genes: ERR171255.contigs.RAST.CDS.2347 or ERR171255.contigs.RAST.CDS.1872

137. Lysophospholipase L1 (2-acylglycerophosphoglycerol, n-C16:0) (LPLIPAL1G160), EC 3.1.1.5
   1-Acyl-sn-glycero-3-phosphoglycerol (n-C16:0) + H2O → Glycerophosphoglycerol + H+ + Hexadecanoate (n-C16:0)  (cytosol)
   Genes: ERR171255.contigs.RAST.CDS.2347 or ERR171255.contigs.RAST.CDS.1872

138. Lysophospholipase L1 (2-acylglycerophosphoglycerol, n-C16:1) (LPLIPAL1G161), EC 3.1.1.5
   1-Acyl-sn-glycero-3-phosphoglycerol (n-C16:1) + H2O → Glycerophosphoglycerol + H+ + Hexadecenoate (n-C16:1)  (cytosol)
   Genes: ERR171255.contigs.RAST.CDS.2347 or ERR171255.contigs.RAST.CDS.1872

139. Lysophospholipase L1 (2-acylglycerophosphoglycerol, n-C18:0) (LPLIPAL1G180), EC 3.1.1.5
   1-Acyl-sn-glycero-3-phosphoglycerol (n-C18:0) + H2O → Glycerophosphoglycerol + H+ + octadecanoate (n-C18:0)  (cytosol)
   Genes: ERR171255.contigs.RAST.CDS.2347 or ERR171255.contigs.RAST.CDS.1872

140. Lysophospholipase L1 (2-acylglycerophosphoglycerol, n-C18:1) (LPLIPAL1G181), EC 3.1.1.5
   1-Acyl-sn-glycero-3-phosphoglycerol (n-C18:1) + H2O → Glycerophosphoglycerol + H+ + octadecenoate (n-C18:1)  (cytosol)
   Genes: ERR171255.contigs.RAST.CDS.2347 or ERR171255.contigs.RAST.CDS.1872

141. Lysophospholipase L2 (2-acylglycerophosphotidate, n-C12:0) (LPLIPAL2A120), EC 3.1.1.5
   2-dodecanoyl-sn-glycerol 3-phosphate + H2O → laurate + Glycerol 3-phosphate + 2 H+  (cytosol)
   Genes: ERR171255.contigs.RAST.CDS.2347 or ERR171255.contigs.RAST.CDS.1872

142. Lysophospholipase L2 (2-acylglycerophosphotidate, n-C14:0) (LPLIPAL2A140), EC 3.1.1.5
   2-tetradecanoyl-sn-glycerol 3-phosphate + H2O → Glycerol 3-phosphate + 2 H+ + tetradecanoate (n-C14:0)  (cytosol)
   Genes: ERR171255.contigs.RAST.CDS.2347 or ERR171255.contigs.RAST.CDS.1872

143. Lysophospholipase L2 (2-acylglycerophosphotidate, n-C14:1) (LPLIPAL2A141), EC 3.1.1.5
   2-tetradec-7-enoyl-sn-glycerol 3-phosphate + H2O → Glycerol 3-phosphate + 2 H+ + tetradecenoate (n-C14:1)  (cytosol)
   Genes: ERR171255.contigs.RAST.CDS.2347 or ERR171255.contigs.RAST.CDS.1872

144. Lysophospholipase L2 (2-acylglycerophosphotidate, n-C16:0) (LPLIPAL2A160), EC 3.1.1.5
   2-hexadecanoyl-sn-glycerol 3-phosphate + H2O → Glycerol 3-phosphate + 2 H+ + Hexadecanoate (n-C16:0)  (cytosol)
   Genes: ERR171255.contigs.RAST.CDS.2347 or ERR171255.contigs.RAST.CDS.1872

145. Lysophospholipase L2 (2-acylglycerophosphotidate, n-C16:1) (LPLIPAL2A161), EC 3.1.1.5
   2-hexadec-9-enoyl-sn-glycerol 3-phosphate + H2O → Glycerol 3-phosphate + 2 H+ + Hexadecenoate (n-C16:1)  (cytosol)
   Genes: ERR171255.contigs.RAST.CDS.2347 or ERR171255.contigs.RAST.CDS.1872

146. Lysophospholipase L2 (2-acylglycerophosphotidate, n-C18:0) (LPLIPAL2A180), EC 3.1.1.5
   2-octadecanoyl-sn-glycerol 3-phosphate + H2O → Glycerol 3-phosphate + 2 H+ + octadecanoate (n-C18:0)  (cytosol)
   Genes: ERR171255.contigs.RAST.CDS.2347 or ERR171255.contigs.RAST.CDS.1872

147. Lysophospholipase L2 (2-acylglycerophosphotidate, n-C18:1) (LPLIPAL2A181), EC 3.1.1.5
   2-octadec-11-enoyl-sn-glycerol 3-phosphate + H2O → Glycerol 3-phosphate + 2 H+ + octadecenoate (n-C18:1)  (cytosol)
   Genes: ERR171255.contigs.RAST.CDS.2347 or ERR171255.contigs.RAST.CDS.1872

148. Lysophospholipase L2 (2-acylglycerophosphoethanolamine, n-C12:0) (LPLIPAL2E120), EC 3.1.1.5
   2-Acyl-sn-glycero-3-phosphoethanolamine (n-C12:0) + H2O → laurate + sn-Glycero-3-phosphoethanolamine + H+  (cytosol)
   Genes: ERR171255.contigs.RAST.CDS.2347 or ERR171255.contigs.RAST.CDS.1872

149. Lysophospholipase L2 (2-acylglycerophosphoethanolamine, n-C14:0) (LPLIPAL2E140), EC 3.1.1.5
   2-Acyl-sn-glycero-3-phosphoethanolamine (n-C14:0) + H2O → sn-Glycero-3-phosphoethanolamine + H+ + tetradecanoate (n-C14:0)  (cytosol)
   Genes: ERR171255.contigs.RAST.CDS.2347 or ERR171255.contigs.RAST.CDS.1872

150. Lysophospholipase L2 (2-acylglycerophosphoethanolamine, n-C14:1) (LPLIPAL2E141), EC 3.1.1.5
   2-Acyl-sn-glycero-3-phosphoethanolamine (n-C14:1) + H2O → sn-Glycero-3-phosphoethanolamine + H+ + tetradecenoate (n-C14:1)  (cytosol)
   Genes: ERR171255.contigs.RAST.CDS.2347 or ERR171255.contigs.RAST.CDS.1872

151. Lysophospholipase L2 (2-acylglycerophosphoethanolamine, n-C16:0) (LPLIPAL2E160), EC 3.1.1.5
   2-Acyl-sn-glycero-3-phosphoethanolamine (n-C16:0) + H2O → sn-Glycero-3-phosphoethanolamine + H+ + Hexadecanoate (n-C16:0)  (cytosol)
   Genes: ERR171255.contigs.RAST.CDS.2347 or ERR171255.contigs.RAST.CDS.1872

152. Lysophospholipase L2 (2-acylglycerophosphoethanolamine, n-C16:1) (LPLIPAL2E161), EC 3.1.1.5
   2-Acyl-sn-glycero-3-phosphoethanolamine (n-C16:1) + H2O → sn-Glycero-3-phosphoethanolamine + H+ + Hexadecenoate (n-C16:1)  (cytosol)
   Genes: ERR171255.contigs.RAST.CDS.2347 or ERR171255.contigs.RAST.CDS.1872

153. Lysophospholipase L2 (2-acylglycerophosphoethanolamine, n-C18:0) (LPLIPAL2E180), EC 3.1.1.5
   2-Acyl-sn-glycero-3-phosphoethanolamine (n-C18:0) + H2O → sn-Glycero-3-phosphoethanolamine + H+ + octadecanoate (n-C18:0)  (cytosol)
   Genes: ERR171255.contigs.RAST.CDS.2347 or ERR171255.contigs.RAST.CDS.1872

154. Lysophospholipase L2 (2-acylglycerophosphoethanolamine, n-C18:1) (LPLIPAL2E181), EC 3.1.1.5
   2-Acyl-sn-glycero-3-phosphoethanolamine (n-C18:1) + H2O → sn-Glycero-3-phosphoethanolamine + H+ + octadecenoate (n-C18:1)  (cytosol)
   Genes: ERR171255.contigs.RAST.CDS.2347 or ERR171255.contigs.RAST.CDS.1872

155. Lysophospholipase L2 (2-acylglycerophosphoglycerol, n-C12:0) (LPLIPAL2G120), EC 3.1.1.5
   2-Acyl-sn-glycero-3-phosphoglycerol (n-C12:0) + H2O → laurate + Glycerophosphoglycerol + H+  (cytosol)
   Genes: ERR171255.contigs.RAST.CDS.2347 or ERR171255.contigs.RAST.CDS.1872

156. Lysophospholipase L2 (2-acylglycerophosphoglycerol, n-C14:0) (LPLIPAL2G140), EC 3.1.1.5
   2-Acyl-sn-glycero-3-phosphoglycerol (n-C14:0) + H2O → Glycerophosphoglycerol + H+ + tetradecanoate (n-C14:0)  (cytosol)
   Genes: ERR171255.contigs.RAST.CDS.2347 or ERR171255.contigs.RAST.CDS.1872

157. Lysophospholipase L2 (2-acylglycerophosphoglycerol, n-C14:1) (LPLIPAL2G141), EC 3.1.1.5
   2-Acyl-sn-glycero-3-phosphoglycerol (n-C14:1) + H2O → Glycerophosphoglycerol + H+ + tetradecenoate (n-C14:1)  (cytosol)
   Genes: ERR171255.contigs.RAST.CDS.2347 or ERR171255.contigs.RAST.CDS.1872

158. Lysophospholipase L2 (2-acylglycerophosphoglycerol, n-C16:0) (LPLIPAL2G160), EC 3.1.1.5
   2-Acyl-sn-glycero-3-phosphoglycerol (n-C16:0) + H2O → Glycerophosphoglycerol + H+ + Hexadecanoate (n-C16:0)  (cytosol)
   Genes: ERR171255.contigs.RAST.CDS.2347 or ERR171255.contigs.RAST.CDS.1872

159. Lysophospholipase L2 (2-acylglycerophosphoglycerol, n-C16:1) (LPLIPAL2G161), EC 3.1.1.5
   2-Acyl-sn-glycero-3-phosphoglycerol (n-C16:1) + H2O → Glycerophosphoglycerol + H+ + Hexadecenoate (n-C16:1)  (cytosol)
   Genes: ERR171255.contigs.RAST.CDS.2347 or ERR171255.contigs.RAST.CDS.1872

160. Lysophospholipase L2 (2-acylglycerophosphoglycerol, n-C18:0) (LPLIPAL2G180), EC 3.1.1.5
   2-Acyl-sn-glycero-3-phosphoglycerol (n-C18:0) + H2O → Glycerophosphoglycerol + H+ + octadecanoate (n-C18:0)  (cytosol)
   Genes: ERR171255.contigs.RAST.CDS.2347 or ERR171255.contigs.RAST.CDS.1872

161. Lysophospholipase L2 (2-acylglycerophosphoglycerol, n-C18:1) (LPLIPAL2G181), EC 3.1.1.5
   2-Acyl-sn-glycero-3-phosphoglycerol (n-C18:1) + H2O → Glycerophosphoglycerol + H+ + octadecenoate (n-C18:1)  (cytosol)
   Genes: ERR171255.contigs.RAST.CDS.2347 or ERR171255.contigs.RAST.CDS.1872